One subsystem of filtered-Reactions.tbl (DriesClose/Validation-PaRMMoSaHN), a genome-scale metabolic model of an organism or community that the file does not name: 38 reactions and 22 genes.

1. ATP phosphohydrolase (protein-secreting), EC 7.1.2.2, 3.6.3.14
   H2O + ATP => Phosphate + H+ + ADP  (cytosol)
   Genes: (MAHDIM_10025 and MAHDIM_10035) or MAHDIM_01930 or MAHDIM_01935 or MAHDIM_02195 or MAHDIM_02200 or MAHDIM_04295 or MAHDIM_04320 or MAHDIM_05785 or MAHDIM_05940 or MAHDIM_07255 or MAHDIM_07260 or MAHDIM_09680 or MAHDIM_09685 or MAHDIM_10005 or MAHDIM_10190
   KEGG R00086; MetaNetX MNXR96131

2. NAD+ phosphohydrolase, EC 3.6.1.23, 3.6.1.9, 3.6.1.19
   H2O + NAD => 2 H+ + AMP + Nicotinamide ribonucleotide  (cytosol)
   Genes: MAHDIM_01495
   KEGG R00103; MetaNetX MNXR101861

3. UTP phosphohydrolase, EC 3.6.1.15
   H2O + UTP => Phosphate + H+ + UDP  (cytosol)
   Genes: MAHDIM_05940
   KEGG R00159; MetaNetX MNXR101933

4. FAD nucleotidohydrolase, EC 3.6.1.23, 3.6.1.9, 3.6.1.19
   H2O + FAD => 2 H+ + AMP + FMN  (cytosol)
   Genes: MAHDIM_01495
   KEGG R00160; MetaNetX MNXR99209

5. TMDSf, EC 2.1.1.45
   5-10-Methylenetetrahydrofolate + dUMP + FMNH2 <=> H+ + FMN + Tetrahydrofolate + dTMP  (cytosol)
   Genes: MAHDIM_08370

6. ATP:dTMP phosphotransferase, EC 2.7.4.12, 2.7.4.13, 2.7.4.9
   H+ + ATP + dTMP <=> ADP + dTDP  (cytosol)
   Genes: MAHDIM_02620 or MAHDIM_11015
   KEGG R02094; MetaNetX MNXR97804

7. UDP-glucose glucophosphohydrolase, EC 3.6.1.23, 3.6.1.9, 3.6.1.19
   H2O + UDP-glucose => 2 H+ + UMP + Glucose-1-phosphate  (cytosol)
   Genes: MAHDIM_01495
   MetaNetX MNXR105070

8. GTP phosphohydrolase (vesicle-releasing), EC 3.6.1.15
   H2O + GTP => Phosphate + H+ + GDP  (cytosol)
   Genes: MAHDIM_05940
   KEGG R00335; MetaNetX MNXR102043

9. GTP diphosphohydrolase (diphosphate-forming), EC 3.6.1.23, 3.6.1.9, 3.6.1.19
   H2O + GTP => PPi + 2 H+ + GMP  (cytosol)
   Genes: MAHDIM_01495
   KEGG R00426; MetaNetX MNXR102052

10. 3'-phosphoadenylyl-sulfate sulfohydrolase, EC 3.6.1.23, 3.6.1.9, 3.6.1.19
   H2O + 3-phosphoadenylylsulfate => 2 H+ + Adenosine 3-5-bisphosphate + Sulfate  (cytosol)
   Genes: MAHDIM_01495
   KEGG R00507; MetaNetX MNXR102378

11. CTP phosphohydrolase, EC 3.6.1.15
   H2O + CTP => Phosphate + H+ + CDP  (cytosol)
   Genes: MAHDIM_05940
   KEGG R00569; MetaNetX MNXR102045

12. 2'-Deoxycytidine diphosphate:oxidized-thioredoxin 2'-oxidoreductase, EC 1.17.4.1
   CDP + trdrd => H2O + dCDP + trdox  (cytosol)
   Genes: MAHDIM_05965 and MAHDIM_05970
   KEGG R02024; MetaNetX MNXR104064

13. 2'-Deoxyribonucleoside diphosphate:oxidized-thioredoxin 2'-oxidoreductase, EC 1.17.4.1
   H2O + trdox + 2'-Deoxyribonucleoside diphosphate <=> trdrd + Ribonucleoside diphosphate  (cytosol)
   Genes: MAHDIM_05965 and MAHDIM_05970
   KEGG R04294; MetaNetX MNXR108790

14. 2'-Deoxyadenosine 5'-diphosphate:oxidized-thioredoxin 2'-oxidoreductase, EC 1.17.4.1
   ADP + trdrd => H2O + dADP + trdox  (cytosol)
   Genes: MAHDIM_05965 and MAHDIM_05970
   KEGG R02017; MetaNetX MNXR104060

15. 2'-Deoxyguanosine 5'-diphosphate:oxidized-thioredoxin 2'-oxidoreductase, EC 1.17.4.1
   GDP + trdrd => H2O + dGDP + trdox  (cytosol)
   Genes: MAHDIM_05965 and MAHDIM_05970
   KEGG R02019; MetaNetX MNXR104062

16. 2'-Deoxyuridine 5'-diphosphate:oxidized-thioredoxin 2'-oxidoreductase, EC 1.17.4.1
   UDP + trdrd => H2O + dUDP + trdox  (cytosol)
   Genes: MAHDIM_05965 and MAHDIM_05970
   KEGG R02018; MetaNetX MNXR104066

17. ATP:dUMP phosphotransferase, EC 2.7.4.12, 2.7.4.13, 2.7.4.9
   H+ + ATP + dUMP <=> ADP + dUDP  (cytosol)
   Genes: MAHDIM_02620
   KEGG R02098; MetaNetX MNXR105160

18. Thiamin diphosphate phosphohydrolase, EC 3.6.1.15
   H2O + TPP => Phosphate + 2 H+ + Thiamine phosphate  (cytosol)
   Genes: MAHDIM_05940
   KEGG R00615; MetaNetX MNXR104756

19. Uridine triphosphate pyrophosphohydrolase, EC 3.6.1.23, 3.6.1.9, 3.6.1.19
   H2O + UTP => PPi + 2 H+ + UMP  (cytosol)
   Genes: MAHDIM_01495
   KEGG R00662; MetaNetX MNXR102055

20. ITP phosphohydrolase, EC 3.6.1.15
   H2O + ITP => Phosphate + H+ + IDP  (cytosol)
   Genes: MAHDIM_05940
   KEGG R00719; MetaNetX MNXR100892

21. Inosine 5'-triphosphate pyrophosphohydrolase, EC 3.6.1.23, 3.6.1.9, 3.6.1.19
   H2O + ITP => PPi + 2 H+ + IMP  (cytosol)
   Genes: MAHDIM_01495
   KEGG R00720; MetaNetX MNXR102056

22. 2'-Deoxyguanosine 5'-triphosphate diphosphohydrolase, EC 3.6.1.23, 3.6.1.9, 3.6.1.19
   H2O + dGTP => PPi + 2 H+ + dGMP  (cytosol)
   Genes: MAHDIM_01495
   KEGG R01855; MetaNetX MNXR102049

23. dUTP nucleotidohydrolase, EC 3.6.1.23, 3.6.1.9, 3.6.1.19
   H2O + dUTP => PPi + 2 H+ + dUMP  (cytosol)
   Genes: MAHDIM_01495
   KEGG R02100; MetaNetX MNXR97822

24. 5,10-Methylenetetrahydrofolate:dUMP C-methyltransferase, EC 2.1.1.45
   5-10-Methylenetetrahydrofolate + dUMP => Dihydrofolate + dTMP  (cytosol)
   Genes: MAHDIM_08370
   KEGG R02101; MetaNetX MNXR104889

25. NTP phosphohydrolase, EC 3.6.1.15
   H2O + NTP => Phosphate + H+ + NDP  (cytosol)
   Genes: MAHDIM_05940
   KEGG R02319; MetaNetX MNXR107440

26. dUTP nucleotidohydrolase, EC 3.6.1.15
   H2O + dUTP => Phosphate + H+ + dUDP  (cytosol)
   Genes: MAHDIM_05940
   KEGG R02330; MetaNetX MNXR102047

27. XTP pyrophosphohydrolase, EC 3.6.1.23, 3.6.1.9, 3.6.1.19
   H2O + XTP => PPi + 2 H+ + XMP  (cytosol)
   Genes: MAHDIM_01495
   KEGG R02720; MetaNetX MNXR102051

28. Deamino-NAD+ nucleotidohydrolase, EC 3.6.1.23, 3.6.1.9, 3.6.1.19
   H2O + Deamido-NAD => 2 H+ + AMP + Nicotinate ribonucleotide  (cytosol)
   Genes: MAHDIM_01495
   KEGG R03004; MetaNetX MNXR97624

29. Dephospho-CoA nucleotidohydrolase, EC 3.6.1.23, 3.6.1.9, 3.6.1.19
   H2O + Dephospho-CoA => 2 H+ + AMP + Phosphopantetheine  (cytosol)
   Genes: MAHDIM_01495
   KEGG R03036; MetaNetX MNXR97763

30. 2'-Deoxyinosine-5'-triphosphate pyrophosphohydrolase, EC 3.6.1.23, 3.6.1.9, 3.6.1.19
   H2O + dITP => PPi + 2 H+ + dIMP  (cytosol)
   Genes: MAHDIM_01495
   KEGG R03531; MetaNetX MNXR102050

31. Dinucleotide nucleotidohydrolase, EC 3.6.1.23, 3.6.1.9, 3.6.1.19
   H2O + Dinucleotide => 2 Mononucleotide  (cytosol)
   Genes: MAHDIM_01495
   KEGG R00056; MetaNetX MNXR106363

32. nucleoside-triphosphatase (dITP), EC 3.6.1.15
   H2O + dITP => Phosphate + H+ + dIDP  (cytosol)
   Genes: MAHDIM_05940

33. nucleoside-triphosphatase (XTP), EC 3.6.1.15
   H2O + XTP => Phosphate + H+ + XDP  (cytosol)
   Genes: MAHDIM_05940
   MetaNetX MNXR102041

34. nucleoside triphosphate phosphohydrolase, EC 3.6.1.15
   H2O + dGTP => Phosphate + H+ + dGDP  (cytosol)
   Genes: MAHDIM_05940
   MetaNetX MNXR102044

35. nucleoside triphosphate phosphohydrolase, EC 3.6.1.15
   H2O + dATP => Phosphate + H+ + dADP  (cytosol)
   Genes: MAHDIM_05940
   MetaNetX MNXR102042

36. nucleoside triphosphate phosphohydrolase, EC 3.6.1.15
   H2O + dCTP => Phosphate + H+ + dCDP  (cytosol)
   Genes: MAHDIM_05940
   MetaNetX MNXR102046

37. inosine triphosphate pyrophosphatase, EC 3.6.1.23, 3.6.1.9, 3.6.1.19
   H2O + 6-Thioinosine-5'-triphosphate => PPi + H+ + 6-Thioinosine 5'-monophosphate  (cytosol)
   Genes: MAHDIM_01495
   KEGG R08243; MetaNetX MNXR111800

38. NUCLEOSIDE-TRIPHOSPHATASE-RXN, EC 3.6.1.15
   H2O + TTP => Phosphate + H+ + dTDP  (cytosol)
   Genes: MAHDIM_05940

Genes: MAHDIM_10025, MAHDIM_10035, MAHDIM_01930, MAHDIM_01935, MAHDIM_02195, MAHDIM_02200, MAHDIM_04295, MAHDIM_04320, MAHDIM_05785, MAHDIM_05940, MAHDIM_07255, MAHDIM_07260, MAHDIM_09680, MAHDIM_09685, MAHDIM_10005, MAHDIM_10190, MAHDIM_01495, MAHDIM_02620, MAHDIM_11015, MAHDIM_08370, MAHDIM_05965, MAHDIM_05970

Subsystem: pyrimidine deoxyribonucleotides de novo biosynthesis I